One subsystem of AGORA2 Leclercia adecarboxylata KY2, a genome-scale metabolic model of Leclercia adecarboxylata KY2, version 2.01: 13 reactions and 17 genes.
Reactions are grouped by the subsystem they have in other AGORA2 strains.

- D-Erythrose 4-phosphate + H2O + Phosphoenolpyruvate -> 2-Dehydro-3-deoxy-D-arabino-heptonate 7-phosphate + phosphate in the cytoplasm. 3-deoxy-D-arabino-heptulosonate 7-phosphate synthetase (EC 4.1.2.15), encoded by unknown gene and (RP28_RS05240 or RP28_RS09255 or RP28_RS03855) and unknown gene.
- 2-Dehydro-3-deoxy-D-arabino-heptonate 7-phosphate -> 3-Dehydroquinate + phosphate in the cytoplasm. 3-dehydroquinate synthase (EC 4.2.3.4), encoded by RP28_RS16765.
- 3-Dehydroquinate -> 3-Dehydroshikimate + H2O in the cytoplasm. 3-dehydroquinate dehydratase, irreversible (EC 4.2.1.10), encoded by RP28_RS12060.
- 3-Dehydroshikimate + H+ + NADPH <-> NADP+ + Shikimate in the cytoplasm. shikimate dehydrogenase (EC 1.1.1.25), encoded by RP28_RS19520.
- ATP + Shikimate -> ADP + H+ + Shikimate 5-phosphate in the cytoplasm. shikimate kinase (EC 2.7.1.71), encoded by RP28_RS16760 or RP28_RS16515.
- Phosphoenolpyruvate + Shikimate 5-phosphate <-> 5-O-(1-Carboxyvinyl)-3-phosphoshikimate + phosphate in the cytoplasm. 3-phosphoshikimate 1-carboxyvinyltransferase (EC 2.5.1.19), encoded by RP28_RS05915.
- 5-O-(1-Carboxyvinyl)-3-phosphoshikimate -> chorismate + phosphate in the cytoplasm. chorismate synthase (EC 4.2.3.5), encoded by RP28_RS13615.
- L-Arogenate + Oxaloacetate <-> L-aspartate + Prephenate in the cytoplasm. L-arogenate:2-oxoglutarate aminotransferase (EC 2.6.1.57), encoded by RP28_RS18970.
- H+ + Prephenate -> CO2 + H2O + keto-phenylpyruvate in the cytoplasm. prephenate dehydratase (EC 4.2.1.51), encoded by RP28_RS09270.
- 2-Oxoglutarate + L-phenylalanine <-> L-glutamate + keto-phenylpyruvate in the cytoplasm. Phenylalanine Transaminase (EC 2.6.1.1, 2.6.1.42, 2.6.1.5, 2.6.1.57, 2.6.1.58, 2.6.1.9), encoded by RP28_RS18970 or (unknown gene and RP28_RS09915).
- Pyrroloquinoline-quinone + Quinate -> 3-Dehydroquinate + Reduced pyrroloquinoline-quinone in the cytoplasm. Quinate:pyrroloquinoline-quinone 5-oxidoreductase (EC 1.1.99.25), encoded by RP28_RS06755 or RP28_RS01465.
- H2O + NAD+ + phenylacetaldehyde -> 2 H+ + NADH + phenylacetate in the cytoplasm. Phenylacetaldehyde:NAD+ Oxidoreductase Phenylalanine Metabolism Styrene Degradation (EC 1.2.1.5), encoded by RP28_RS00805.
- ATP + CoA + phenylacetate -> AMP + phenylacetyl-CoA(4-) + Diphosphate in the cytoplasm. Phenylacetate Coenzyme A Ligase (EC 6.2.1.30), encoded by RP28_RS00875.

Genes: RP28_RS13615, RP28_RS05240, RP28_RS09255, RP28_RS03855, RP28_RS16765, RP28_RS12060, RP28_RS18970, RP28_RS00875, RP28_RS09915, RP28_RS09270, RP28_RS05915, RP28_RS06755, RP28_RS01465, RP28_RS19520, RP28_RS16760, RP28_RS16515, RP28_RS00805

Subsystem: Phenylalanine metabolism